Pathway: Streptomycin biosynthesis - Delftia sp. HK171
KEGG pathway dhk00521
Organism: Delftia sp. HK171 (Prokaryotes > Bacteria > Betaproteobacteria > Delftia)
The steps and any description are KEGG's general ones. This genome's genes are matched to them by orthology.
Class: Metabolism > Biosynthesis of other secondary metabolites

[dTDP-L-Rha biosynthesis, Glc-1P => dTDP-L-Rha (module M00793, complete in this genome)]
Step 1: D-Glucose 1-phosphate => dTDP-glucose. dTTP + D-Glucose 1-phosphate <=> Diphosphate + dTDP-glucose (R02328, EC 2.7.7.24). Catalysed by glucose-1-phosphate thymidylyltransferase: BO996_06505.
Step 2: dTDP-glucose => dTDP-4-oxo-6-deoxy-D-glucose. dTDP-glucose <=> dTDP-4-oxo-6-deoxy-D-glucose + H2O (R06513, EC 4.2.1.46). Catalysed by dTDP-glucose 4,6-dehydratase: BO996_06495.
Step 3: dTDP-4-oxo-6-deoxy-D-glucose <=> dTDP-4-dehydro-beta-L-rhamnose (R06514, EC 5.1.3.13). Catalysed by dTDP-4-dehydrorhamnose 3,5-epimerase: BO996_06510.
Step 4: dTDP-4-dehydro-beta-L-rhamnose => dTDP-L-rhamnose. dTDP-L-rhamnose + NADP+ <=> dTDP-4-dehydro-beta-L-rhamnose + NADPH + H+ (R02777, EC 1.1.1.133). Catalysed by dTDP-4-dehydrorhamnose reductase: BO996_06500.

[Further reactions]
  1D-myo-Inositol 3-phosphate => myo-Inositol. 1D-myo-Inositol 3-phosphate + H2O <=> myo-Inositol + Orthophosphate (R01187, EC 3.1.3.25). Catalysed by myo-inositol-1(or 4)-monophosphatase: BO996_10740.

[Modules complete in this genome]
  dTDP-L-Rha biosynthesis, Glc-1P => dTDP-L-Rha (M00793)
